Terpenoid backbone biosynthesis in Yersinia pseudotuberculosis serotype I (strain IP32953)
Subsystem of Path2Models BMID000000141661, a genome-scale metabolic model of Yersinia pseudotuberculosis serotype I (strain IP32953). It holds 15 reactions and 11 genes.
The model assigns no subsystems; reactions are grouped by the KEGG pathway of their KEGG reaction, so a group may be only a fragment of its pathway. Arrows are two-way because the pipeline did not curate directions.

1. acetyl-CoA:acetoacetyl-CoA C-acetyltransferase (thioester-hydrolysing, carboxymethyl-forming), EC 2.3.3.10, 4.1.3.5
   H(+) + CoA + (3S)-3-hydroxy-3-methylglutaryl-CoA(5-) <-> acetoacetyl-CoA(4-) + H2O + acetyl-CoA(4-)  (intracellular)
   Genes: YPTB1475

2. 1-Deoxy-D-xylulose-5-phosphate pyruvate-lyase (carboxylating), EC 2.2.1.7
   H(+) + pyruvate + D-glyceraldehyde 3-phosphate <-> CO(2) + 1-deoxy-D-xylulose 5-phosphate(2-)  (intracellular)
   Genes: YPTB0939

3. 1-Deoxy-D-xylulose-5-phosphate isomeroreductase, EC 1.1.1.267
   H(+) + NADPH + 1-deoxy-D-xylulose 5-phosphate(2-) <-> 2-C-methyl-D-erythritol 4-phosphate(2-) + NADP(+)  (intracellular)
   Genes: YPTB2999

4. CTP: 2-C-Methyl-D-erythritol 4-phosphate cytidylyltransferase, EC 2.7.7.60
   H(+) + diphosphate(3-) + 4-CDP-2-C-methyl-D-erythritol(2-) <-> H(+) + 2-C-methyl-D-erythritol 4-phosphate(2-) + CTP(3-)  (intracellular)
   Genes: YPTB0770

5. dimethyallyl diphosphate:NADP+ oxidoreductase, EC 1.17.1.2
   Dimethylallyl diphosphate + H2O + NADP(+) <-> H(+) + NADPH + 1-hydroxy-2-methyl-2-(E)-butenyl 4-diphosphate  (intracellular)
   Genes: YPTB0620

6. (E)-4-hydroxy-3-methylbut-2-en-1-yl-diphosphate:oxidized ferredoxin oxidoreductase (hydrating), EC 1.17.7.1
   H(+) + 2-C-methyl-D-erythritol 2,4-cyclic diphosphate(2-) + 2 reduced ferredoxin <-> 2 oxidized ferredoxin + H2O + 1-hydroxy-2-methyl-2-(E)-butenyl 4-diphosphate  (intracellular)
   Genes: YPTB2841

7. R08210, EC 1.17.1.2
   Dimethylallyl diphosphate + H2O + NAD(+) <-> H(+) + NADH(2-) + 1-hydroxy-2-methyl-2-(E)-butenyl 4-diphosphate  (intracellular)
   Genes: YPTB0620

8. isopentenyl-diphosphate:NAD(P)+ oxidoreductase, EC 1.17.1.2
   H2O + NADP(+) + Isopentenyl diphosphate <-> H(+) + NADPH + 1-hydroxy-2-methyl-2-(E)-butenyl 4-diphosphate  (intracellular)
   Genes: YPTB0620

9. isopentenyl-diphosphate:NAD+ oxidoreductase, EC 1.17.1.2
   H2O + NAD(+) + Isopentenyl diphosphate <-> H(+) + NADH(2-) + 1-hydroxy-2-methyl-2-(E)-butenyl 4-diphosphate  (intracellular)
   Genes: YPTB0620

10. ATP:4-(Cytidine 5'-diphospho)-2-C-methyl-D-erythritol 2-phosphotransferase, EC 2.7.1.148
   H(+) + 4-CDP-2-C-methyl-D-erythritol 2-phosphate + ADP <-> 4-CDP-2-C-methyl-D-erythritol(2-) + ATP  (intracellular)
   Genes: YPTB2002

11. 2-Phospho-4-(cytidine 5'-diphospho)-2-C-methyl-D-erythritol CMP-lyase (cyclizing), EC 4.6.1.12
   4-CDP-2-C-methyl-D-erythritol 2-phosphate <-> 2-C-methyl-D-erythritol 2,4-cyclic diphosphate(2-) + CMP  (intracellular)
   Genes: YPTB0771

12. GPPSYN-RXN, EC 2.5.1.1, 2.5.1.10, 2.5.1.29
   Dimethylallyl diphosphate + Isopentenyl diphosphate <-> Geranyl diphosphate + diphosphate(3-)  (intracellular)
   Genes: YPTB0940

13. Geranyl-diphosphate:isopentenyl-diphosphate geranyltrans-transferase, EC 2.5.1.1, 2.5.1.10, 2.5.1.29
   Geranyl diphosphate + Isopentenyl diphosphate <-> diphosphate(3-) + Farnesyl diphosphate  (intracellular)
   Genes: YPTB0940

14. (2E,6E)-farnesyl-diphosphate:isopentenyl-diphosphate cistransferase (adding 8 isopentenyl units), EC 2.5.1.31
   Farnesyl diphosphate + 8 Isopentenyl diphosphate <-> 8 diphosphate(3-) + Undecaprenyl diphosphate  (intracellular)
   Genes: YPTB2998

15. (2E,6E)-farnesyl-diphosphate:isopentenyl-diphosphate farnesyltranstransferase (adding 5 isopentenyl units), EC 2.5.1.90
   Farnesyl diphosphate + 5 Isopentenyl diphosphate <-> 5 diphosphate(3-) + all-trans-Octaprenyl diphosphate  (intracellular)
   Genes: YPTB0463